One subsystem of Pseudomonas_E_sp_S3_bc03_testmultiplegenomes (TheMEMOLab/SalmonMicrobialGenomeAtlas_SMGA), a genome-scale metabolic model of an organism or community that the file does not name: 25 reactions and 32 genes.
The model file names no subsystems; reactions are grouped by the subsystem or pathway that their identifiers have in BiGG, VMH, KEGG or MetaCyc, so a group may be only a fragment of its pathway.

1. S Adenosyl L homocysteine hydrolase, EC 3.3.1.1
   H2O + S-Adenosyl-L-homocysteine <=> Adenosine + L-Homocysteine  (cytosol)
   Genes: Pseudomonas_E_sp._S3_bc03__testmultiplegenomes.RAST.CDS.3219

2. 5 Methyltetrahydrofolate L homocysteine S methyltransferase, EC 2.1.1.13
   L-Homocysteine + 5-Methyltetrahydrofolate <=> L-Methionine + 5,6,7,8-Tetrahydrofolate  (cytosol)
   Genes: Pseudomonas_E_sp._S3_bc03__testmultiplegenomes.RAST.CDS.5582

3. ATP L methionine S adenosyltransferase, EC 2.5.1.6
   ATP + H2O + L-Methionine => H+ + Phosphate + Diphosphate + S-Adenosyl-L-methionine  (cytosol)
   Genes: Pseudomonas_E_sp._S3_bc03__testmultiplegenomes.RAST.CDS.3234

4. S adenosyl L methionine carboxy lyase 5 deoxy 5 adenosyl3 aminopropylmethylsulfonium forming, EC 4.1.1.50
   H+ + S-Adenosyl-L-methionine => CO2 + S-Adenosylmethioninamine  (cytosol)
   Genes: Pseudomonas_E_sp._S3_bc03__testmultiplegenomes.RAST.CDS.3418

5. S adenosylmethioninamine putrescine 3 aminopropyltransferase, EC 2.5.1.16
   S-Adenosylmethioninamine + Putrescine => H+ + Spermidine + 5-Methylthioadenosine  (cytosol)
   Genes: Pseudomonas_E_sp._S3_bc03__testmultiplegenomes.RAST.CDS.883 or Pseudomonas_E_sp._S3_bc03__testmultiplegenomes.RAST.CDS.6151 or Pseudomonas_E_sp._S3_bc03__testmultiplegenomes.RAST.CDS.4781

6. 5 Methyltetrahydropteroyltri L glutamate L homocysteine S methyltransferase, EC 2.1.1.14
   L-Homocysteine + 5mthglu <=> L-Methionine + thglu  (cytosol)
   Genes: Pseudomonas_E_sp._S3_bc03__testmultiplegenomes.RAST.CDS.264

7. R07396, EC 2.6.1.5, 2.6.1.57
   L-Glutamate + 2-keto-4-methylthiobutyrate <=> 2-Oxoglutarate + L-Methionine  (cytosol)
   Genes: Pseudomonas_E_sp._S3_bc03__testmultiplegenomes.RAST.CDS.4002

8. L Cysteine 2 oxoglutarate aminotransferase, EC 2.6.1.1, 2.6.1.3
   2-Oxoglutarate + L-Cysteine <=> L-Glutamate + Mercaptopyruvate  (cytosol)
   Genes: Pseudomonas_E_sp._S3_bc03__testmultiplegenomes.RAST.CDS.840 or Pseudomonas_E_sp._S3_bc03__testmultiplegenomes.RAST.CDS.2872 or Pseudomonas_E_sp._S3_bc03__testmultiplegenomes.RAST.CDS.158 or Pseudomonas_E_sp._S3_bc03__testmultiplegenomes.RAST.CDS.6003 or Pseudomonas_E_sp._S3_bc03__testmultiplegenomes.RAST.CDS.1147 or Pseudomonas_E_sp._S3_bc03__testmultiplegenomes.RAST.CDS.5297

9. L methionine oxidized thioredoxin S oxidoreductase, EC 1.8.4.13, 1.8.4.14
   H2O + L-Methionine + Oxidized thioredoxin <=> Reduced thioredoxin + L-Methionine Sulfoxide  (cytosol)
   Genes: (Pseudomonas_E_sp._S3_bc03__testmultiplegenomes.RAST.CDS.3918 or Pseudomonas_E_sp._S3_bc03__testmultiplegenomes.RAST.CDS.2230 or Pseudomonas_E_sp._S3_bc03__testmultiplegenomes.RAST.CDS.5671) or Pseudomonas_E_sp._S3_bc03__testmultiplegenomes.RAST.CDS.4735

10. O acetyl L homoserine acetate lyase L homocysteine forming
   O Acetyl L homoserine + Thiosulfate + Reduced thioredoxin => H+ + L-Homocysteine + Acetate + Sulfite + Oxidized thioredoxin  (cytosol)
   Genes: Pseudomonas_E_sp._S3_bc03__testmultiplegenomes.RAST.CDS.701

11. O3 Acetyl L serine acetate lyase adding hydrogen sulfide, EC 2.5.1.47, 2.5.1.48
   O-Acetyl-L-serine + Thiosulfate <=> H+ + Acetate + S-Sulfo-L-cysteine  (cytosol)
   Genes: Pseudomonas_E_sp._S3_bc03__testmultiplegenomes.RAST.CDS.4514

12. acetyl CoA L serine O acetyltransferase, EC 2.3.1.30
   Acetyl-CoA + L-Serine => CoA + O-Acetyl-L-serine  (cytosol)
   Genes: Pseudomonas_E_sp._S3_bc03__testmultiplegenomes.RAST.CDS.2465 or Pseudomonas_E_sp._S3_bc03__testmultiplegenomes.RAST.CDS.3984

13. O3 acetyl L serine hydrogen sulfide 2 amino 2 carboxyethyltransferase, EC 2.5.1.47, 2.5.1.65
   O-Acetyl-L-serine + Hydrogen sulfide => Acetate + L-Cysteine  (cytosol)
   Genes: Pseudomonas_E_sp._S3_bc03__testmultiplegenomes.RAST.CDS.4514 or Pseudomonas_E_sp._S3_bc03__testmultiplegenomes.RAST.CDS.1245

14. L Cysteine hydrogen sulfide lyase deaminating pyruvate forming, EC 4.1.99.1, 4.4.1.1, 4.4.1.28
   H2O + L-Cysteine => H+ + Ammonium + Pyruvate + Hydrogen sulfide  (cytosol)
   Genes: Pseudomonas_E_sp._S3_bc03__testmultiplegenomes.RAST.CDS.266

15. O acetyl L homoserine hydrogen sulfide S 3 amino 3 carboxypropyltransferase, EC 2.5.1.49, 4.2.99.10
   Hydrogen sulfide + O Acetyl L homoserine => L-Homocysteine + Acetate  (cytosol)
   Genes: Pseudomonas_E_sp._S3_bc03__testmultiplegenomes.RAST.CDS.701

16. D cysteine sulfide lyase deaminating pyruvate forming, EC 4.4.1.15
   H2O + D-Cysteine <=> H+ + Ammonium + Pyruvate + Hydrogen sulfide  (cytosol)
   Genes: Pseudomonas_E_sp._S3_bc03__testmultiplegenomes.RAST.CDS.2466

17. O4 succinyl L homoserine hydrogen sulfide S 3 amino 3 carboxypropyltransferase, EC 2.5.1.-, 2.5.1.48
   Hydrogen sulfide + O-Succinyl-L-homoserine => L-Homocysteine + Succinate  (cytosol)
   Genes: Pseudomonas_E_sp._S3_bc03__testmultiplegenomes.RAST.CDS.701

18. O Succinyl L homoserine succinate lyase adding cysteine, EC 2.5.1.48, 4.2.99.9
   L-Cysteine + O-Succinyl-L-homoserine <=> H+ + Succinate + L-Cystathionine  (cytosol)
   Genes: Pseudomonas_E_sp._S3_bc03__testmultiplegenomes.RAST.CDS.701

19. Acetyl CoA L homoserine O acetyltransferase, EC 2.3.1.31
   Acetyl-CoA + L-Homoserine => CoA + O Acetyl L homoserine  (cytosol)
   Genes: Pseudomonas_E_sp._S3_bc03__testmultiplegenomes.RAST.CDS.3332

20. 5 Methylthio 5 deoxy D ribose 1 phosphate ketol isomerase, EC 5.3.1.23
   5-Methylthio-5-deoxy-D-ribose 1-phosphate <=> 5-Methylthio-5-deoxy-D-ribulose 1-phosphate  (cytosol)
   Genes: Pseudomonas_E_sp._S3_bc03__testmultiplegenomes.RAST.CDS.4674

21. S methyl 5 thio D ribulose 1 phosphate hydro lyase, EC 4.2.1.109
   5-Methylthio-5-deoxy-D-ribulose 1-phosphate => H2O + 2,3-diketo-5-methylthio-1-phosphopentane  (cytosol)
   Genes: Pseudomonas_E_sp._S3_bc03__testmultiplegenomes.RAST.CDS.892

22. 2 3 diketo 5 methylthiopentyl 1 phosphate keto enol isomerase, EC 3.1.3.77, 5.3.2.5
   2,3-diketo-5-methylthio-1-phosphopentane <=> 2-Hydroxy-3-keto-5-methylthiopentenyl-1-phosphate  (cytosol)
   Genes: Pseudomonas_E_sp._S3_bc03__testmultiplegenomes.RAST.CDS.889

23. 2 hydroxy 5 methylthio 3 oxopent 1 enyl phosphate phosphohydrolase, EC 3.1.3.77, 3.1.3.87
   H2O + 2-Hydroxy-3-keto-5-methylthiopentenyl-1-phosphate => Phosphate + 1,2-Dihydroxy-5-(methylthio)pent-1-en-3-one  (cytosol)
   Genes: Pseudomonas_E_sp._S3_bc03__testmultiplegenomes.RAST.CDS.889

24. 1 2 dihydroxy 5 methylthiopent 1 en 3 one oxygen oxidoreductase formate forming, EC 1.13.11.54
   O2 + 1,2-Dihydroxy-5-(methylthio)pent-1-en-3-one => 2 H+ + Formate + 2-keto-4-methylthiobutyrate  (cytosol)
   Genes: Pseudomonas_E_sp._S3_bc03__testmultiplegenomes.RAST.CDS.891 or Pseudomonas_E_sp._S3_bc03__testmultiplegenomes.RAST.CDS.890

25. 5 methylthio 2 3 dioxopentyl phosphate phosphohydrolase isomerizing, EC 3.1.3.77
   H2O + 2,3-diketo-5-methylthio-1-phosphopentane => Phosphate + 1,2-Dihydroxy-5-(methylthio)pent-1-en-3-one  (cytosol)
   Genes: Pseudomonas_E_sp._S3_bc03__testmultiplegenomes.RAST.CDS.889

Subsystem: Cysteine and methionine metabolism